Glycerol-3-phosphate dehydrogenase [NAD(+)], cytoplasmic (gene GPD1, UniProt P21695, HMDBP00837, locus 12q12-q13); also called GPD-C, GPDH-C (part 73 of 162)

Organism: Homo sapiens

Pathways
Cardiolipin Biosynthesis CL(i-14:0/i-12:0/a-15:0/i-17:0) (SMP61694); Cardiolipin Biosynthesis CL(i-14:0/i-12:0/a-15:0/i-18:0) (SMP61695); Cardiolipin Biosynthesis CL(i-14:0/i-12:0/a-15:0/i-19:0) (SMP61696); Cardiolipin Biosynthesis CL(i-14:0/i-12:0/a-15:0/i-20:0) (SMP61697); Cardiolipin Biosynthesis CL(i-14:0/i-12:0/a-15:0/i-21:0) (SMP61698); Cardiolipin Biosynthesis CL(i-14:0/i-12:0/a-15:0/i-22:0) (SMP61699); Cardiolipin Biosynthesis CL(i-14:0/i-12:0/a-15:0/i-24:0) (SMP61700); Cardiolipin Biosynthesis CL(i-14:0/i-12:0/a-17:0/18:2(9Z,11Z)) (SMP61701); Cardiolipin Biosynthesis CL(i-14:0/i-12:0/a-17:0/a-13:0) (SMP61702); Cardiolipin Biosynthesis CL(i-14:0/i-12:0/a-17:0/a-15:0) (SMP61703); Cardiolipin Biosynthesis CL(i-14:0/i-12:0/a-17:0/a-17:0) (SMP61704); Cardiolipin Biosynthesis CL(i-14:0/i-12:0/a-17:0/a-21:0) (SMP61705); Cardiolipin Biosynthesis CL(i-14:0/i-12:0/a-17:0/a-25:0) (SMP61706); Cardiolipin Biosynthesis CL(i-14:0/i-12:0/a-17:0/i-12:0) (SMP61707); Cardiolipin Biosynthesis CL(i-14:0/i-12:0/a-17:0/i-13:0) (SMP61708); Cardiolipin Biosynthesis CL(i-14:0/i-12:0/a-17:0/i-14:0) (SMP61709); Cardiolipin Biosynthesis CL(i-14:0/i-12:0/a-17:0/i-15:0) (SMP61710); Cardiolipin Biosynthesis CL(i-14:0/i-12:0/a-17:0/i-16:0) (SMP61711); Cardiolipin Biosynthesis CL(i-14:0/i-12:0/a-17:0/i-17:0) (SMP61712); Cardiolipin Biosynthesis CL(i-14:0/i-12:0/a-17:0/i-18:0) (SMP61713); Cardiolipin Biosynthesis CL(i-14:0/i-12:0/a-17:0/i-19:0) (SMP61714); Cardiolipin Biosynthesis CL(i-14:0/i-12:0/a-17:0/i-20:0) (SMP61715); Cardiolipin Biosynthesis CL(i-14:0/i-12:0/a-17:0/i-21:0) (SMP61716); Cardiolipin Biosynthesis CL(i-14:0/i-12:0/a-17:0/i-22:0) (SMP61717); Cardiolipin Biosynthesis CL(i-14:0/i-12:0/a-17:0/i-24:0) (SMP61718); Cardiolipin Biosynthesis CL(i-14:0/i-12:0/a-21:0/18:2(9Z,11Z)) (SMP61719); Cardiolipin Biosynthesis CL(i-14:0/i-12:0/a-21:0/a-13:0) (SMP61720); Cardiolipin Biosynthesis CL(i-14:0/i-12:0/a-21:0/a-15:0) (SMP61721); Cardiolipin Biosynthesis CL(i-14:0/i-12:0/a-21:0/a-17:0) (SMP61722); Cardiolipin Biosynthesis CL(i-14:0/i-12:0/a-21:0/a-21:0) (SMP61723); Cardiolipin Biosynthesis CL(i-14:0/i-12:0/a-21:0/a-25:0) (SMP61724); Cardiolipin Biosynthesis CL(i-14:0/i-12:0/a-21:0/i-12:0) (SMP61725); Cardiolipin Biosynthesis CL(i-14:0/i-12:0/a-21:0/i-13:0) (SMP61726); Cardiolipin Biosynthesis CL(i-14:0/i-12:0/a-21:0/i-14:0) (SMP61727); Cardiolipin Biosynthesis CL(i-14:0/i-12:0/a-21:0/i-15:0) (SMP61728); Cardiolipin Biosynthesis CL(i-14:0/i-12:0/a-21:0/i-16:0) (SMP61729); Cardiolipin Biosynthesis CL(i-14:0/i-12:0/a-21:0/i-17:0) (SMP61730); Cardiolipin Biosynthesis CL(i-14:0/i-12:0/a-21:0/i-18:0) (SMP61731); Cardiolipin Biosynthesis CL(i-14:0/i-12:0/a-21:0/i-19:0) (SMP61732); Cardiolipin Biosynthesis CL(i-14:0/i-12:0/a-21:0/i-20:0) (SMP61733); Cardiolipin Biosynthesis CL(i-14:0/i-12:0/a-21:0/i-21:0) (SMP61734); Cardiolipin Biosynthesis CL(i-14:0/i-12:0/a-21:0/i-22:0) (SMP61735); Cardiolipin Biosynthesis CL(i-14:0/i-12:0/a-21:0/i-24:0) (SMP61736); Cardiolipin Biosynthesis CL(i-14:0/i-12:0/a-25:0/18:2(9Z,11Z)) (SMP61737); Cardiolipin Biosynthesis CL(i-14:0/i-12:0/a-25:0/a-13:0) (SMP61738); Cardiolipin Biosynthesis CL(i-14:0/i-12:0/a-25:0/a-15:0) (SMP61739); Cardiolipin Biosynthesis CL(i-14:0/i-12:0/a-25:0/a-17:0) (SMP61740); Cardiolipin Biosynthesis CL(i-14:0/i-12:0/a-25:0/a-21:0) (SMP61741); Cardiolipin Biosynthesis CL(i-14:0/i-12:0/a-25:0/a-25:0) (SMP61742); Cardiolipin Biosynthesis CL(i-14:0/i-12:0/a-25:0/i-12:0) (SMP61743); Cardiolipin Biosynthesis CL(i-14:0/i-12:0/a-25:0/i-13:0) (SMP61744); Cardiolipin Biosynthesis CL(i-14:0/i-12:0/a-25:0/i-14:0) (SMP61745); Cardiolipin Biosynthesis CL(i-14:0/i-12:0/a-25:0/i-15:0) (SMP61746); Cardiolipin Biosynthesis CL(i-14:0/i-12:0/a-25:0/i-16:0) (SMP61747); Cardiolipin Biosynthesis CL(i-14:0/i-12:0/a-25:0/i-17:0) (SMP61748); Cardiolipin Biosynthesis CL(i-14:0/i-12:0/a-25:0/i-18:0) (SMP61749); Cardiolipin Biosynthesis CL(i-14:0/i-12:0/a-25:0/i-19:0) (SMP61750); Cardiolipin Biosynthesis CL(i-14:0/i-12:0/a-25:0/i-20:0) (SMP61751); Cardiolipin Biosynthesis CL(i-14:0/i-12:0/a-25:0/i-21:0) (SMP61752); Cardiolipin Biosynthesis CL(i-14:0/i-12:0/a-25:0/i-22:0) (SMP61753); Cardiolipin Biosynthesis CL(i-14:0/i-12:0/a-25:0/i-24:0) (SMP61754); Cardiolipin Biosynthesis CL(i-14:0/i-12:0/i-12:0/18:2(9Z,11Z)) (SMP61755); Cardiolipin Biosynthesis CL(i-14:0/i-12:0/i-12:0/a-13:0) (SMP61756); Cardiolipin Biosynthesis CL(i-14:0/i-12:0/i-12:0/a-15:0) (SMP61757); Cardiolipin Biosynthesis CL(i-14:0/i-12:0/i-12:0/a-17:0) (SMP61758); Cardiolipin Biosynthesis CL(i-14:0/i-12:0/i-12:0/a-21:0) (SMP61759); Cardiolipin Biosynthesis CL(i-14:0/i-12:0/i-12:0/a-25:0) (SMP61760); Cardiolipin Biosynthesis CL(i-14:0/i-12:0/i-12:0/i-12:0) (SMP61761); Cardiolipin Biosynthesis CL(i-14:0/i-12:0/i-12:0/i-13:0) (SMP61762); Cardiolipin Biosynthesis CL(i-14:0/i-12:0/i-12:0/i-14:0) (SMP61763); Cardiolipin Biosynthesis CL(i-14:0/i-12:0/i-12:0/i-15:0) (SMP61764); Cardiolipin Biosynthesis CL(i-14:0/i-12:0/i-12:0/i-16:0) (SMP61765); Cardiolipin Biosynthesis CL(i-14:0/i-12:0/i-12:0/i-17:0) (SMP61766); Cardiolipin Biosynthesis CL(i-14:0/i-12:0/i-12:0/i-18:0) (SMP61767); Cardiolipin Biosynthesis CL(i-14:0/i-12:0/i-12:0/i-19:0) (SMP61768); Cardiolipin Biosynthesis CL(i-14:0/i-12:0/i-12:0/i-20:0) (SMP61769); Cardiolipin Biosynthesis CL(i-14:0/i-12:0/i-12:0/i-21:0) (SMP61770); Cardiolipin Biosynthesis CL(i-14:0/i-12:0/i-12:0/i-22:0) (SMP61771); Cardiolipin Biosynthesis CL(i-14:0/i-12:0/i-12:0/i-24:0) (SMP61772); Cardiolipin Biosynthesis CL(i-14:0/i-12:0/i-13:0/18:2(9Z,11Z)) (SMP61773); Cardiolipin Biosynthesis CL(i-14:0/i-12:0/i-13:0/a-13:0) (SMP61774); Cardiolipin Biosynthesis CL(i-14:0/i-12:0/i-13:0/a-15:0) (SMP61775); Cardiolipin Biosynthesis CL(i-14:0/i-12:0/i-13:0/a-17:0) (SMP61776); Cardiolipin Biosynthesis CL(i-14:0/i-12:0/i-13:0/a-21:0) (SMP61777); Cardiolipin Biosynthesis CL(i-14:0/i-12:0/i-13:0/a-25:0) (SMP61778); Cardiolipin Biosynthesis CL(i-14:0/i-12:0/i-13:0/i-12:0) (SMP61779); Cardiolipin Biosynthesis CL(i-14:0/i-12:0/i-13:0/i-13:0) (SMP61780); Cardiolipin Biosynthesis CL(i-14:0/i-12:0/i-13:0/i-14:0) (SMP61781); Cardiolipin Biosynthesis CL(i-14:0/i-12:0/i-13:0/i-15:0) (SMP61782); Cardiolipin Biosynthesis CL(i-14:0/i-12:0/i-13:0/i-16:0) (SMP61783); Cardiolipin Biosynthesis CL(i-14:0/i-12:0/i-13:0/i-17:0) (SMP61784); Cardiolipin Biosynthesis CL(i-14:0/i-12:0/i-13:0/i-18:0) (SMP61785); Cardiolipin Biosynthesis CL(i-14:0/i-12:0/i-13:0/i-19:0) (SMP61786); Cardiolipin Biosynthesis CL(i-14:0/i-12:0/i-13:0/i-20:0) (SMP61787); Cardiolipin Biosynthesis CL(i-14:0/i-12:0/i-13:0/i-21:0) (SMP61788); Cardiolipin Biosynthesis CL(i-14:0/i-12:0/i-13:0/i-22:0) (SMP61789); Cardiolipin Biosynthesis CL(i-14:0/i-12:0/i-13:0/i-24:0) (SMP61790); Cardiolipin Biosynthesis CL(i-14:0/i-12:0/i-14:0/18:2(9Z,11Z)) (SMP61791); Cardiolipin Biosynthesis CL(i-14:0/i-12:0/i-14:0/a-13:0) (SMP61792); Cardiolipin Biosynthesis CL(i-14:0/i-12:0/i-14:0/a-15:0) (SMP61793); Cardiolipin Biosynthesis CL(i-14:0/i-12:0/i-14:0/a-17:0) (SMP61794); Cardiolipin Biosynthesis CL(i-14:0/i-12:0/i-14:0/a-21:0) (SMP61795); Cardiolipin Biosynthesis CL(i-14:0/i-12:0/i-14:0/a-25:0) (SMP61796); Cardiolipin Biosynthesis CL(i-14:0/i-12:0/i-14:0/i-12:0) (SMP61797); Cardiolipin Biosynthesis CL(i-14:0/i-12:0/i-14:0/i-13:0) (SMP61798); Cardiolipin Biosynthesis CL(i-14:0/i-12:0/i-14:0/i-14:0) (SMP61799); Cardiolipin Biosynthesis CL(i-14:0/i-12:0/i-14:0/i-15:0) (SMP61800); Cardiolipin Biosynthesis CL(i-14:0/i-12:0/i-14:0/i-16:0) (SMP61801); Cardiolipin Biosynthesis CL(i-14:0/i-12:0/i-14:0/i-17:0) (SMP61802); Cardiolipin Biosynthesis CL(i-14:0/i-12:0/i-14:0/i-18:0) (SMP61803); Cardiolipin Biosynthesis CL(i-14:0/i-12:0/i-14:0/i-19:0) (SMP61804); Cardiolipin Biosynthesis CL(i-14:0/i-12:0/i-14:0/i-20:0) (SMP61805); Cardiolipin Biosynthesis CL(i-14:0/i-12:0/i-14:0/i-21:0) (SMP61806); Cardiolipin Biosynthesis CL(i-14:0/i-12:0/i-14:0/i-22:0) (SMP61807); Cardiolipin Biosynthesis CL(i-14:0/i-12:0/i-14:0/i-24:0) (SMP61808); Cardiolipin Biosynthesis CL(i-14:0/i-12:0/i-15:0/18:2(9Z,11Z)) (SMP61809); Cardiolipin Biosynthesis CL(i-14:0/i-12:0/i-15:0/a-13:0) (SMP61810); Cardiolipin Biosynthesis CL(i-14:0/i-12:0/i-15:0/a-17:0) (SMP61811); Cardiolipin Biosynthesis CL(i-14:0/i-12:0/i-15:0/a-21:0) (SMP61812); Cardiolipin Biosynthesis CL(i-14:0/i-12:0/i-15:0/a-25:0) (SMP61813); Cardiolipin Biosynthesis CL(i-14:0/i-12:0/i-15:0/i-12:0) (SMP61814); Cardiolipin Biosynthesis CL(i-14:0/i-12:0/i-15:0/i-13:0) (SMP61815); Cardiolipin Biosynthesis CL(i-14:0/i-12:0/i-15:0/i-14:0) (SMP61816); Cardiolipin Biosynthesis CL(i-14:0/i-12:0/i-15:0/i-15:0) (SMP61817); Cardiolipin Biosynthesis CL(i-14:0/i-12:0/i-15:0/i-16:0) (SMP61818); Cardiolipin Biosynthesis CL(i-14:0/i-12:0/i-15:0/i-17:0) (SMP61819); Cardiolipin Biosynthesis CL(i-14:0/i-12:0/i-15:0/i-18:0) (SMP61820); Cardiolipin Biosynthesis CL(i-14:0/i-12:0/i-15:0/i-19:0) (SMP61821); Cardiolipin Biosynthesis CL(i-14:0/i-12:0/i-15:0/i-20:0) (SMP61822); Cardiolipin Biosynthesis CL(i-14:0/i-12:0/i-15:0/i-21:0) (SMP61823); Cardiolipin Biosynthesis CL(i-14:0/i-12:0/i-15:0/i-22:0) (SMP61824); Cardiolipin Biosynthesis CL(i-14:0/i-12:0/i-15:0/i-24:0) (SMP61825); Cardiolipin Biosynthesis CL(i-14:0/i-12:0/i-16:0/18:2(9Z,11Z)) (SMP61826); Cardiolipin Biosynthesis CL(i-14:0/i-12:0/i-16:0/a-13:0) (SMP61827); Cardiolipin Biosynthesis CL(i-14:0/i-12:0/i-16:0/a-15:0) (SMP61828); Cardiolipin Biosynthesis CL(i-14:0/i-12:0/i-16:0/a-17:0) (SMP61829); Cardiolipin Biosynthesis CL(i-14:0/i-12:0/i-16:0/a-21:0) (SMP61830); Cardiolipin Biosynthesis CL(i-14:0/i-12:0/i-16:0/a-25:0) (SMP61831); Cardiolipin Biosynthesis CL(i-14:0/i-12:0/i-16:0/i-12:0) (SMP61832); Cardiolipin Biosynthesis CL(i-14:0/i-12:0/i-16:0/i-13:0) (SMP61833); Cardiolipin Biosynthesis CL(i-14:0/i-12:0/i-16:0/i-14:0) (SMP61834); Cardiolipin Biosynthesis CL(i-14:0/i-12:0/i-16:0/i-15:0) (SMP61835); Cardiolipin Biosynthesis CL(i-14:0/i-12:0/i-16:0/i-16:0) (SMP61836); Cardiolipin Biosynthesis CL(i-14:0/i-12:0/i-16:0/i-17:0) (SMP61837); Cardiolipin Biosynthesis CL(i-14:0/i-12:0/i-16:0/i-18:0) (SMP61838); Cardiolipin Biosynthesis CL(i-14:0/i-12:0/i-16:0/i-19:0) (SMP61839); Cardiolipin Biosynthesis CL(i-14:0/i-12:0/i-16:0/i-20:0) (SMP61840); Cardiolipin Biosynthesis CL(i-14:0/i-12:0/i-16:0/i-21:0) (SMP61841); Cardiolipin Biosynthesis CL(i-14:0/i-12:0/i-16:0/i-22:0) (SMP61842); Cardiolipin Biosynthesis CL(i-14:0/i-12:0/i-16:0/i-24:0) (SMP61843); Cardiolipin Biosynthesis CL(i-14:0/i-12:0/i-17:0/18:2(9Z,11Z)) (SMP61844); Cardiolipin Biosynthesis CL(i-14:0/i-12:0/i-17:0/a-13:0) (SMP61845); Cardiolipin Biosynthesis CL(i-14:0/i-12:0/i-17:0/a-15:0) (SMP61846); Cardiolipin Biosynthesis CL(i-14:0/i-12:0/i-17:0/a-17:0) (SMP61847); Cardiolipin Biosynthesis CL(i-14:0/i-12:0/i-17:0/a-21:0) (SMP61848); Cardiolipin Biosynthesis CL(i-14:0/i-12:0/i-17:0/a-25:0) (SMP61849); Cardiolipin Biosynthesis CL(i-14:0/i-12:0/i-17:0/i-12:0) (SMP61850); Cardiolipin Biosynthesis CL(i-14:0/i-12:0/i-17:0/i-13:0) (SMP61851); Cardiolipin Biosynthesis CL(i-14:0/i-12:0/i-17:0/i-14:0) (SMP61852); Cardiolipin Biosynthesis CL(i-14:0/i-12:0/i-17:0/i-15:0) (SMP61853); Cardiolipin Biosynthesis CL(i-14:0/i-12:0/i-17:0/i-16:0) (SMP61854); Cardiolipin Biosynthesis CL(i-14:0/i-12:0/i-17:0/i-17:0) (SMP61855); Cardiolipin Biosynthesis CL(i-14:0/i-12:0/i-17:0/i-18:0) (SMP61856); Cardiolipin Biosynthesis CL(i-14:0/i-12:0/i-17:0/i-19:0) (SMP61857); Cardiolipin Biosynthesis CL(i-14:0/i-12:0/i-17:0/i-20:0) (SMP61858); Cardiolipin Biosynthesis CL(i-14:0/i-12:0/i-17:0/i-21:0) (SMP61859); Cardiolipin Biosynthesis CL(i-14:0/i-12:0/i-17:0/i-22:0) (SMP61860); Cardiolipin Biosynthesis CL(i-14:0/i-12:0/i-17:0/i-24:0) (SMP61861); Cardiolipin Biosynthesis CL(i-14:0/i-12:0/i-18:0/18:2(9Z,11Z)) (SMP61862); Cardiolipin Biosynthesis CL(i-14:0/i-12:0/i-18:0/a-13:0) (SMP61863); Cardiolipin Biosynthesis CL(i-14:0/i-12:0/i-18:0/a-15:0) (SMP61864); Cardiolipin Biosynthesis CL(i-14:0/i-12:0/i-18:0/a-17:0) (SMP61865); Cardiolipin Biosynthesis CL(i-14:0/i-12:0/i-18:0/a-21:0) (SMP61866); Cardiolipin Biosynthesis CL(i-14:0/i-12:0/i-18:0/a-25:0) (SMP61867); Cardiolipin Biosynthesis CL(i-14:0/i-12:0/i-18:0/i-12:0) (SMP61868); Cardiolipin Biosynthesis CL(i-14:0/i-12:0/i-18:0/i-13:0) (SMP61869); Cardiolipin Biosynthesis CL(i-14:0/i-12:0/i-18:0/i-14:0) (SMP61870); Cardiolipin Biosynthesis CL(i-14:0/i-12:0/i-18:0/i-15:0) (SMP61871); Cardiolipin Biosynthesis CL(i-14:0/i-12:0/i-18:0/i-16:0) (SMP61872); Cardiolipin Biosynthesis CL(i-14:0/i-12:0/i-18:0/i-17:0) (SMP61873); Cardiolipin Biosynthesis CL(i-14:0/i-12:0/i-18:0/i-18:0) (SMP61874); Cardiolipin Biosynthesis CL(i-14:0/i-12:0/i-18:0/i-19:0) (SMP61875); Cardiolipin Biosynthesis CL(i-14:0/i-12:0/i-18:0/i-20:0) (SMP61876); Cardiolipin Biosynthesis CL(i-14:0/i-12:0/i-18:0/i-21:0) (SMP61877); Cardiolipin Biosynthesis CL(i-14:0/i-12:0/i-18:0/i-22:0) (SMP61878); Cardiolipin Biosynthesis CL(i-14:0/i-12:0/i-18:0/i-24:0) (SMP61879); Cardiolipin Biosynthesis CL(i-14:0/i-12:0/i-19:0/18:2(9Z,11Z)) (SMP61880); Cardiolipin Biosynthesis CL(i-14:0/i-12:0/i-19:0/a-13:0) (SMP61881); Cardiolipin Biosynthesis CL(i-14:0/i-12:0/i-19:0/a-15:0) (SMP61882); Cardiolipin Biosynthesis CL(i-14:0/i-12:0/i-19:0/a-17:0) (SMP61883); Cardiolipin Biosynthesis CL(i-14:0/i-12:0/i-19:0/a-21:0) (SMP61884); Cardiolipin Biosynthesis CL(i-14:0/i-12:0/i-19:0/a-25:0) (SMP61885); Cardiolipin Biosynthesis CL(i-14:0/i-12:0/i-19:0/i-12:0) (SMP61886); Cardiolipin Biosynthesis CL(i-14:0/i-12:0/i-19:0/i-13:0) (SMP61887); Cardiolipin Biosynthesis CL(i-14:0/i-12:0/i-19:0/i-14:0) (SMP61888); Cardiolipin Biosynthesis CL(i-14:0/i-12:0/i-19:0/i-15:0) (SMP61889); Cardiolipin Biosynthesis CL(i-14:0/i-12:0/i-19:0/i-16:0) (SMP61890); Cardiolipin Biosynthesis CL(i-14:0/i-12:0/i-19:0/i-17:0) (SMP61891); Cardiolipin Biosynthesis CL(i-14:0/i-12:0/i-19:0/i-18:0) (SMP61892); Cardiolipin Biosynthesis CL(i-14:0/i-12:0/i-19:0/i-19:0) (SMP61893); Cardiolipin Biosynthesis CL(i-14:0/i-12:0/i-19:0/i-20:0) (SMP61894); Cardiolipin Biosynthesis CL(i-14:0/i-12:0/i-19:0/i-21:0) (SMP61895); Cardiolipin Biosynthesis CL(i-14:0/i-12:0/i-19:0/i-22:0) (SMP61896); Cardiolipin Biosynthesis CL(i-14:0/i-12:0/i-19:0/i-24:0) (SMP61897); Cardiolipin Biosynthesis CL(i-14:0/i-12:0/i-20:0/18:2(9Z,11Z)) (SMP61898); Cardiolipin Biosynthesis CL(i-14:0/i-12:0/i-20:0/a-13:0) (SMP61899); Cardiolipin Biosynthesis CL(i-14:0/i-12:0/i-20:0/a-15:0) (SMP61900); Cardiolipin Biosynthesis CL(i-14:0/i-12:0/i-20:0/a-17:0) (SMP61901); Cardiolipin Biosynthesis CL(i-14:0/i-12:0/i-20:0/a-21:0) (SMP61902); Cardiolipin Biosynthesis CL(i-14:0/i-12:0/i-20:0/a-25:0) (SMP61903); Cardiolipin Biosynthesis CL(i-14:0/i-12:0/i-20:0/i-12:0) (SMP61904); Cardiolipin Biosynthesis CL(i-14:0/i-12:0/i-20:0/i-13:0) (SMP61905); Cardiolipin Biosynthesis CL(i-14:0/i-12:0/i-20:0/i-14:0) (SMP61906); Cardiolipin Biosynthesis CL(i-14:0/i-12:0/i-20:0/i-15:0) (SMP61907); Cardiolipin Biosynthesis CL(i-14:0/i-12:0/i-20:0/i-16:0) (SMP61908); Cardiolipin Biosynthesis CL(i-14:0/i-12:0/i-20:0/i-17:0) (SMP61909); Cardiolipin Biosynthesis CL(i-14:0/i-12:0/i-20:0/i-18:0) (SMP61910); Cardiolipin Biosynthesis CL(i-14:0/i-12:0/i-20:0/i-19:0) (SMP61911); Cardiolipin Biosynthesis CL(i-14:0/i-12:0/i-20:0/i-20:0) (SMP61912); Cardiolipin Biosynthesis CL(i-14:0/i-12:0/i-20:0/i-21:0) (SMP61913); Cardiolipin Biosynthesis CL(i-14:0/i-12:0/i-20:0/i-22:0) (SMP61914); Cardiolipin Biosynthesis CL(i-14:0/i-12:0/i-20:0/i-24:0) (SMP61915); Cardiolipin Biosynthesis CL(i-14:0/i-12:0/i-21:0/18:2(9Z,11Z)) (SMP61916); Cardiolipin Biosynthesis CL(i-14:0/i-12:0/i-21:0/a-13:0) (SMP61917); Cardiolipin Biosynthesis CL(i-14:0/i-12:0/i-21:0/a-15:0) (SMP61918); Cardiolipin Biosynthesis CL(i-14:0/i-12:0/i-21:0/a-17:0) (SMP61919); Cardiolipin Biosynthesis CL(i-14:0/i-12:0/i-21:0/a-21:0) (SMP61920); Cardiolipin Biosynthesis CL(i-14:0/i-12:0/i-21:0/a-25:0) (SMP61921); Cardiolipin Biosynthesis CL(i-14:0/i-12:0/i-21:0/i-12:0) (SMP61922); Cardiolipin Biosynthesis CL(i-14:0/i-12:0/i-21:0/i-13:0) (SMP61923); Cardiolipin Biosynthesis CL(i-14:0/i-12:0/i-21:0/i-14:0) (SMP61924); Cardiolipin Biosynthesis CL(i-14:0/i-12:0/i-21:0/i-15:0) (SMP61925); Cardiolipin Biosynthesis CL(i-14:0/i-12:0/i-21:0/i-16:0) (SMP61926); Cardiolipin Biosynthesis CL(i-14:0/i-12:0/i-21:0/i-17:0) (SMP61927); Cardiolipin Biosynthesis CL(i-14:0/i-12:0/i-21:0/i-18:0) (SMP61928); Cardiolipin Biosynthesis CL(i-14:0/i-12:0/i-21:0/i-19:0) (SMP61929); Cardiolipin Biosynthesis CL(i-14:0/i-12:0/i-21:0/i-20:0) (SMP61930); Cardiolipin Biosynthesis CL(i-14:0/i-12:0/i-21:0/i-21:0) (SMP61931); Cardiolipin Biosynthesis CL(i-14:0/i-12:0/i-21:0/i-22:0) (SMP61932); Cardiolipin Biosynthesis CL(i-14:0/i-12:0/i-21:0/i-24:0) (SMP61933); Cardiolipin Biosynthesis CL(i-14:0/i-12:0/i-22:0/18:2(9Z,11Z)) (SMP61934); Cardiolipin Biosynthesis CL(i-14:0/i-12:0/i-22:0/a-15:0) (SMP61935); Cardiolipin Biosynthesis CL(i-14:0/i-12:0/i-22:0/a-17:0) (SMP61936); Cardiolipin Biosynthesis CL(i-14:0/i-12:0/i-22:0/a-21:0) (SMP61937); Cardiolipin Biosynthesis CL(i-14:0/i-12:0/i-22:0/a-25:0) (SMP61938); Cardiolipin Biosynthesis CL(i-14:0/i-12:0/i-22:0/i-12:0) (SMP61939); Cardiolipin Biosynthesis CL(i-14:0/i-12:0/i-22:0/i-13:0) (SMP61940); Cardiolipin Biosynthesis CL(i-14:0/i-12:0/i-22:0/i-14:0) (SMP61941); Cardiolipin Biosynthesis CL(i-14:0/i-12:0/i-22:0/i-15:0) (SMP61942); Cardiolipin Biosynthesis CL(i-14:0/i-12:0/i-22:0/i-16:0) (SMP61943); Cardiolipin Biosynthesis CL(i-14:0/i-12:0/i-22:0/i-17:0) (SMP61944); Cardiolipin Biosynthesis CL(i-14:0/i-12:0/i-22:0/i-18:0) (SMP61945); Cardiolipin Biosynthesis CL(i-14:0/i-12:0/i-22:0/i-19:0) (SMP61946); Cardiolipin Biosynthesis CL(i-14:0/i-12:0/i-22:0/i-20:0) (SMP61947); Cardiolipin Biosynthesis CL(i-14:0/i-12:0/i-22:0/i-21:0) (SMP61948); Cardiolipin Biosynthesis CL(i-14:0/i-12:0/i-22:0/i-22:0) (SMP61949); Cardiolipin Biosynthesis CL(i-14:0/i-12:0/i-22:0/i-24:0) (SMP61950); Cardiolipin Biosynthesis CL(i-14:0/i-12:0/i-24:0/18:2(9Z,11Z)) (SMP61951); Cardiolipin Biosynthesis CL(i-14:0/i-12:0/i-24:0/a-13:0) (SMP61952); Cardiolipin Biosynthesis CL(i-14:0/i-12:0/i-24:0/a-15:0) (SMP61953); Cardiolipin Biosynthesis CL(i-14:0/i-12:0/i-24:0/a-17:0) (SMP61954); Cardiolipin Biosynthesis CL(i-14:0/i-12:0/i-24:0/a-21:0) (SMP61955); Cardiolipin Biosynthesis CL(i-14:0/i-12:0/i-24:0/a-25:0) (SMP61956); Cardiolipin Biosynthesis CL(i-14:0/i-12:0/i-24:0/i-12:0) (SMP61957); Cardiolipin Biosynthesis CL(i-14:0/i-12:0/i-24:0/i-13:0) (SMP61958); Cardiolipin Biosynthesis CL(i-14:0/i-12:0/i-24:0/i-14:0) (SMP61959); Cardiolipin Biosynthesis CL(i-14:0/i-12:0/i-24:0/i-15:0) (SMP61960); Cardiolipin Biosynthesis CL(i-14:0/i-12:0/i-24:0/i-16:0) (SMP61961); Cardiolipin Biosynthesis CL(i-14:0/i-12:0/i-24:0/i-17:0) (SMP61962); Cardiolipin Biosynthesis CL(i-14:0/i-12:0/i-24:0/i-18:0) (SMP61963); Cardiolipin Biosynthesis CL(i-14:0/i-12:0/i-24:0/i-19:0) (SMP61964); Cardiolipin Biosynthesis CL(i-14:0/i-12:0/i-24:0/i-20:0) (SMP61965); Cardiolipin Biosynthesis CL(i-14:0/i-12:0/i-24:0/i-21:0) (SMP61966); Cardiolipin Biosynthesis CL(i-14:0/i-12:0/i-24:0/i-22:0) (SMP61967); Cardiolipin Biosynthesis CL(i-14:0/i-12:0/i-24:0/i-24:0) (SMP61968); Cardiolipin Biosynthesis CL(i-14:0/i-13:0/18:2(9Z,11Z)/18:2(9Z,11Z)) (SMP61969); Cardiolipin Biosynthesis CL(i-14:0/i-13:0/18:2(9Z,11Z)/a-13:0) (SMP61970); Cardiolipin Biosynthesis CL(i-14:0/i-13:0/18:2(9Z,11Z)/a-15:0) (SMP61971); Cardiolipin Biosynthesis CL(i-14:0/i-13:0/18:2(9Z,11Z)/a-17:0) (SMP61972); Cardiolipin Biosynthesis CL(i-14:0/i-13:0/18:2(9Z,11Z)/a-21:0) (SMP61973); Cardiolipin Biosynthesis CL(i-14:0/i-13:0/18:2(9Z,11Z)/a-25:0) (SMP61974); Cardiolipin Biosynthesis CL(i-14:0/i-13:0/18:2(9Z,11Z)/i-12:0) (SMP61975); Cardiolipin Biosynthesis CL(i-14:0/i-13:0/18:2(9Z,11Z)/i-13:0) (SMP61976); Cardiolipin Biosynthesis CL(i-14:0/i-13:0/18:2(9Z,11Z)/i-14:0) (SMP61977); Cardiolipin Biosynthesis CL(i-14:0/i-13:0/18:2(9Z,11Z)/i-15:0) (SMP61978); Cardiolipin Biosynthesis CL(i-14:0/i-13:0/18:2(9Z,11Z)/i-16:0) (SMP61979); Cardiolipin Biosynthesis CL(i-14:0/i-13:0/18:2(9Z,11Z)/i-17:0) (SMP61980); Cardiolipin Biosynthesis CL(i-14:0/i-13:0/18:2(9Z,11Z)/i-18:0) (SMP61981); Cardiolipin Biosynthesis CL(i-14:0/i-13:0/18:2(9Z,11Z)/i-19:0) (SMP61982); Cardiolipin Biosynthesis CL(i-14:0/i-13:0/18:2(9Z,11Z)/i-20:0) (SMP61983); Cardiolipin Biosynthesis CL(i-14:0/i-13:0/18:2(9Z,11Z)/i-21:0) (SMP61984); Cardiolipin Biosynthesis CL(i-14:0/i-13:0/18:2(9Z,11Z)/i-22:0) (SMP61985); Cardiolipin Biosynthesis CL(i-14:0/i-13:0/18:2(9Z,11Z)/i-24:0) (SMP61986); Cardiolipin Biosynthesis CL(i-14:0/i-13:0/a-13:0/18:2(9Z,11Z)) (SMP61987); Cardiolipin Biosynthesis CL(i-14:0/i-13:0/a-13:0/a-13:0) (SMP61988); Cardiolipin Biosynthesis CL(i-14:0/i-13:0/a-13:0/a-15:0) (SMP61989); Cardiolipin Biosynthesis CL(i-14:0/i-13:0/a-13:0/a-17:0) (SMP61990); Cardiolipin Biosynthesis CL(i-14:0/i-13:0/a-13:0/a-21:0) (SMP61991); Cardiolipin Biosynthesis CL(i-14:0/i-13:0/a-13:0/a-25:0) (SMP61992); Cardiolipin Biosynthesis CL(i-14:0/i-13:0/a-13:0/i-12:0) (SMP61993); Cardiolipin Biosynthesis CL(i-14:0/i-13:0/a-13:0/i-13:0) (SMP61994); Cardiolipin Biosynthesis CL(i-14:0/i-13:0/a-13:0/i-14:0) (SMP61995); Cardiolipin Biosynthesis CL(i-14:0/i-13:0/a-13:0/i-15:0) (SMP61996); Cardiolipin Biosynthesis CL(i-14:0/i-13:0/a-13:0/i-16:0) (SMP61997); Cardiolipin Biosynthesis CL(i-14:0/i-13:0/a-13:0/i-17:0) (SMP61998); Cardiolipin Biosynthesis CL(i-14:0/i-13:0/a-13:0/i-18:0) (SMP61999); Cardiolipin Biosynthesis CL(i-14:0/i-13:0/a-13:0/i-19:0) (SMP62000); Cardiolipin Biosynthesis CL(i-14:0/i-13:0/a-13:0/i-20:0) (SMP62001); Cardiolipin Biosynthesis CL(i-14:0/i-13:0/a-13:0/i-21:0) (SMP62002); Cardiolipin Biosynthesis CL(i-14:0/i-13:0/a-13:0/i-22:0) (SMP62003); Cardiolipin Biosynthesis CL(i-14:0/i-13:0/a-13:0/i-24:0) (SMP62004); Cardiolipin Biosynthesis CL(i-14:0/i-13:0/a-15:0/18:2(9Z,11Z)) (SMP62005); Cardiolipin Biosynthesis CL(i-14:0/i-13:0/a-15:0/a-13:0) (SMP62006); Cardiolipin Biosynthesis CL(i-14:0/i-13:0/a-15:0/a-15:0) (SMP62007); Cardiolipin Biosynthesis CL(i-14:0/i-13:0/a-15:0/a-17:0) (SMP62008); Cardiolipin Biosynthesis CL(i-14:0/i-13:0/a-15:0/a-21:0) (SMP62009); Cardiolipin Biosynthesis CL(i-14:0/i-13:0/a-15:0/a-25:0) (SMP62010); Cardiolipin Biosynthesis CL(i-14:0/i-13:0/a-15:0/i-12:0) (SMP62011); Cardiolipin Biosynthesis CL(i-14:0/i-13:0/a-15:0/i-13:0) (SMP62012); Cardiolipin Biosynthesis CL(i-14:0/i-13:0/a-15:0/i-14:0) (SMP62013)